Phenylalanine metabolism - Sphingobium sp. YBL2
KEGG pathway syb00360
Organism: Sphingobium sp. YBL2 (Prokaryotes > Bacteria > Alphaproteobacteria > Sphingobium)
The steps and any description are KEGG's general ones. This genome's genes are matched to them by orthology.
Only part of this genome's gene assignments is listed here.
Class: Metabolism > Amino acid metabolism

Reactions
* trans-Cinnamate => cis-3-(3-Carboxyethenyl)-3,5-cyclohexadiene-1,2-diol. trans-Cinnamate + Oxygen + NADH + H+ <=> cis-3-(3-Carboxyethenyl)-3,5-cyclohexadiene-1,2-diol + NAD+ (R06783, EC 1.14.12.19). Catalysed by 3-phenylpropionate/trans-cinnamate dioxygenase ferredoxin reductase component: TZ53_00150, TZ53_08020.
* cis-3-(3-Carboxyethenyl)-3,5-cyclohexadiene-1,2-diol => trans-2,3-Dihydroxycinnamate. cis-3-(3-Carboxyethenyl)-3,5-cyclohexadiene-1,2-diol + NAD+ <=> trans-2,3-Dihydroxycinnamate + NADH + H+ (R06785, EC 1.3.1.87). Catalysed by 2,3-dihydroxy-2,3-dihydrophenylpropionate dehydrogenase: TZ53_25060.
* 4-Hydroxy-2-oxopentanoate => Acetaldehyde. Acetaldehyde + Pyruvate <=> 4-Hydroxy-2-oxopentanoate (R00750, EC 4.1.3.39). Catalysed by 4-hydroxy 2-oxovalerate aldolase: TZ53_09335.
* Acetaldehyde <=> Acetyl-CoA. Acetaldehyde + CoA + NAD+ <=> Acetyl-CoA + NADH + H+ (R00228, EC 1.2.1.10). Catalysed by acetaldehyde dehydrogenase: TZ53_09340.
* 2-(1,2-Epoxy-1,2-dihydrophenyl)acetyl-CoA <=> 2-Oxepin-2(3H)-ylideneacetyl-CoA (R09837, EC 5.3.3.18). Catalysed by 2-(1,2-epoxy-1,2-dihydrophenyl)acetyl-CoA isomerase: TZ53_04080, TZ53_05410, TZ53_07505, TZ53_17025.
* 3-Oxo-5,6-dehydrosuberyl-CoA => 5-Carboxy-2-pentenoyl-CoA. 3-Oxo-5,6-dehydrosuberyl-CoA + CoA <=> 5-Carboxy-2-pentenoyl-CoA + Acetyl-CoA (R09839, EC 2.3.1.223). Catalysed by 2-(1,2-epoxy-1,2-dihydrophenyl)acetyl-CoA isomerase: TZ53_04080, TZ53_05410, TZ53_07505, TZ53_17025.
* 5-Carboxy-2-pentenoyl-CoA => (3S)-3-Hydroxyadipyl-CoA. 5-Carboxy-2-pentenoyl-CoA + H2O <=> (3S)-3-Hydroxyadipyl-CoA (R06942, EC 4.2.1.17). Catalysed by enoyl-CoA hydratase: TZ53_19940.
* (3S)-3-Hydroxyadipyl-CoA => 3-Oxoadipyl-CoA. (3S)-3-Hydroxyadipyl-CoA + NAD+ <=> 3-Oxoadipyl-CoA + NADH + H+ (R06941, EC 1.1.1.157). Catalysed by 3-hydroxybutyryl-CoA dehydrogenase: TZ53_03430.
* Phenylpropanoate => cis-3-(Carboxy-ethyl)-3,5-cyclo-hexadiene-1,2-diol. Phenylpropanoate + Oxygen + NADH + H+ <=> cis-3-(Carboxy-ethyl)-3,5-cyclo-hexadiene-1,2-diol + NAD+ (R06782, EC 1.14.12.19). Catalysed by 3-phenylpropionate/trans-cinnamate dioxygenase ferredoxin reductase component: TZ53_00150, TZ53_08020.
* cis-3-(Carboxy-ethyl)-3,5-cyclo-hexadiene-1,2-diol => 3-(2,3-Dihydroxyphenyl)propanoate. cis-3-(Carboxy-ethyl)-3,5-cyclo-hexadiene-1,2-diol + NAD+ <=> 3-(2,3-Dihydroxyphenyl)propanoate + NADH + H+ (R06784, EC 1.3.1.87). Catalysed by 2,3-dihydroxy-2,3-dihydrophenylpropionate dehydrogenase: TZ53_25060.
* Phenylpyruvate <=> L-Phenylalanine. L-Phenylalanine + 2-Oxoglutarate <=> Phenylpyruvate + L-Glutamate (R00694, EC 2.6.1.1, 2.6.1.9). Catalysed by aspartate aminotransferase: TZ53_13070; histidinol-phosphate aminotransferase: TZ53_00310, TZ53_00315, TZ53_10110.
* D-Phenylalanine => Phenylpyruvate. D-Phenylalanine + H2O + Quinone <=> Phenylpyruvate + Ammonia + Hydroquinone (R01374, EC 1.4.5.1). Catalysed by D-amino-acid dehydrogenase: TZ53_21330.
* Phenylpyruvate => 2-Hydroxyphenylacetate. Phenylpyruvate + Oxygen <=> 2-Hydroxyphenylacetate + CO2 (R01372, EC 1.13.11.27). Catalysed by 4-hydroxyphenylpyruvate dioxygenase: TZ53_08155.
* D-Phenylalanine <=> Phenylpyruvate. D-Phenylalanine + 2-Oxoglutarate <=> Phenylpyruvate + D-Glutamate (R01582, EC 2.6.1.21). Catalysed by D-alanine transaminase: TZ53_10715.
* L-Phenylalanine => 2-Phenylacetamide. L-Phenylalanine + Oxygen <=> 2-Phenylacetamide + CO2 (R00698, EC 1.11.1.21). Catalysed by catalase-peroxidase: TZ53_08405.
* Phenethylamine <=> Phenylacetaldehyde. Phenethylamine + Oxygen + H2O <=> Phenylacetaldehyde + Ammonia + Hydrogen peroxide (R02613, EC 1.4.3.4). Catalysed by monoamine oxidase: TZ53_09165, TZ53_09440.
* L-Phenylalanine => L-Tyrosine. Tetrahydrobiopterin + L-Phenylalanine + Oxygen <=> Dihydrobiopterin + L-Tyrosine + H2O (R01795, EC 1.14.16.1). Catalysed by phenylalanine-4-hydroxylase: TZ53_08150.
